SRR9219873.asm1 (Gibbons-Lab/2021_microbiome_course_data): Oxidative Phosphorylation
Organism: an organism or community that the file does not name
60 reactions and 118 genes.
The model file names no subsystems; reactions are grouped by the subsystem or pathway that their identifiers have in BiGG, VMH, KEGG or MetaCyc, so a group may be only a fragment of its pathway.

reaction | equation | compartment | EC | gene rule | PMID
ATPS4rpp: ATP synthase (four protons for one ATP) (periplasm) | ADP [cytosol] + 4 H+ [periplasm] + Phosphate [cytosol] <=> ATP [cytosol] + H2O [cytosol] + 3 H+ [cytosol] | several | 3.6.3.14 | (k141_94_18 and k141_94_19 and k141_94_20 and k141_94_21 and k141_94_22 and k141_94_23 and k141_94_24 and k141_94_25) or (k141_94_17 and k141_94_18 and k141_94_19 and k141_94_20 and k141_94_21 and k141_94_22 and k141_94_23 and k141_94_24 and k141_94_25) | -
CA2abc: Calcium transport via ABC system | ATP [cytosol] + Calcium [extracellular space] + H2O [cytosol] => ADP [cytosol] + Calcium [cytosol] + H+ [cytosol] + Phosphate [cytosol] | several | 3.6.3.8 | k141_101_12 | -
CYO1b | 2 Ferrocytochrome c C42H53FeN8O6S2 + 0.5 O2 => 2 Ferricytochrome c C42H52FeN8O6S2 + H2O | cytosol | - | k141_134_63 and k141_134_64 | -
CYTBD: Cytochrome oxidase bd (ubiquinol-8: 2 protons) | 2 H+ [cytosol] + 0.5 O2 [cytosol] + Ubiquinol-8 [cytosol] => H2O [cytosol] + 2 H+ [extracellular space] + Ubiquinone-8 [cytosol] | several | - | k141_23_140 or (k141_23_140 and k141_74_22) or (k141_134_62 and k141_134_63 and k141_134_64 and k141_134_65 and k141_134_66 and k141_23_139 and k141_23_140) or (k141_134_62 and k141_134_63 and k141_134_64 and k141_134_65 and k141_134_66 and k141_23_140 and k141_32_38) | -
CYTBDpp: Cytochrome oxidase bd (ubiquinol-8: 2 protons) (periplasm) | 2 H+ [cytosol] + 0.5 O2 [cytosol] + Ubiquinol-8 [cytosol] => H2O [cytosol] + 2 H+ [periplasm] + Ubiquinone-8 [cytosol] | several | - | (k141_23_139 and k141_23_140) or (k141_32_37 and k141_32_38) or (k141_23_139 and k141_23_140 and k141_23_141) | -
CYTBO3_4pp: Cytochrome oxidase bo3 (ubiquinol-8: 4 protons) (periplasm) | 4 H+ [cytosol] + 0.5 O2 [cytosol] + Ubiquinol-8 [cytosol] => H2O [cytosol] + 4 H+ [periplasm] + Ubiquinone-8 [cytosol] | several | - | k141_134_62 and k141_134_63 and k141_134_64 and k141_134_65 | -
CYTCAA3pp: Cytochrome c oxidase aa3  2 protons1 electron    periplasm | 2 Ferrocytochrome c C42H53FeN8O6S2 [cytosol] + 2 H+ [cytosol] + 0.5 O2 [cytosol] => 2 Ferricytochrome c C42H52FeN8O6S2 [cytosol] + H2O [cytosol] + 2 H+ [periplasm] | several | - | k141_134_63 and k141_134_64 | -
FDH4pp: Formate dehydrogenase (quinone-8) (periplasm) | Formate [periplasm] + 2 H+ [cytosol] + Ubiquinone-8 [cytosol] => CO2 [periplasm] + H+ [periplasm] + Ubiquinol-8 [cytosol] | several | - | (k141_73_25 and k141_73_26) or (k141_20_20 and k141_20_21 and k141_20_22) or (k141_20_22 and k141_73_25 and k141_73_26) or (k141_73_25 and k141_73_26 and k141_73_27) | -
FDH4pp_1: Formate dehydrogenase (quinone-8) (periplasm) | Formate [periplasm] + 2 H+ [cytosol] + Ubiquinone-8 [cytosol] => CO2 [cytosol] + H+ [periplasm] + Ubiquinol-8 [cytosol] | several | 1.2.2.1 | (k141_20_20 and k141_20_21 and k141_20_22) or (k141_73_25 and k141_73_26 and k141_73_27) | -
G3PD5: Glycerol-3-phosphate dehydrogenase (ubiquinone-8) | Glycerol 3-phosphate + Ubiquinone-8 => Dihydroxyacetone phosphate + Ubiquinol-8 | cytosol | - | k141_24_113 or (k141_70_167 and k141_70_168) or (k141_70_166 and k141_70_167 and k141_70_168) | -
GLCDpp: Glucose dehydrogenase (ubiquinone-8 as acceptor) (periplasm) | D-Glucose [periplasm] + H2O [periplasm] + Ubiquinone-8 [cytosol] => D-Gluconate [periplasm] + H+ [periplasm] + Ubiquinol-8 [cytosol] | several | - | k141_101_296 or k141_45_50 | -
HYD1pp: Hydrogenase (ubiquinone-8: 2 protons) (periplasm) | Hydrogen [cytosol] + 2 H+ [cytosol] + Ubiquinone-8 [cytosol] => 2 H+ [periplasm] + Ubiquinol-8 [cytosol] | several | - | (k141_32_43 and k141_32_44) or (k141_46_124 and k141_46_127) or (k141_32_42 and k141_32_43 and k141_32_44) or (k141_46_124 and k141_46_125 and k141_46_126 and k141_46_127) or (k141_116_221 and k141_46_447 and k141_46_448 and k141_46_449 and k141_46_451 and k141_46_452) or (k141_46_447 and k141_46_448 and k141_46_449 and k141_46_450 and k141_46_451 and k141_46_452) | -
LDH_D2: D-lactate dehydrogenase | D-Lactate + Ubiquinone-8 => Pyruvate + Ubiquinol-8 | cytosol | - | k141_70_57 or (k141_46_149 and k141_46_150 and k141_46_151) | -
POX: Pyruvate oxidase | H2O + Pyruvate + Ubiquinone-8 => Acetate + CO2 + Ubiquinol-8 | cytosol | - | k141_45_12 | -
L_LACD2: L-Lactate dehydrogenase (ubiquinone) | L-Lactate + Ubiquinone-8 => Pyruvate + Ubiquinol-8 | cytosol | 1.1.2.3 | k141_43_88 or (k141_120_43 and k141_120_44 and k141_120_45) | -
NADH16pp: NADH dehydrogenase (ubiquinone-8 & 3 protons) (periplasm) | 4 H+ [cytosol] + NADH [cytosol] + Ubiquinone-8 [cytosol] => 3 H+ [periplasm] + NAD+ [cytosol] + Ubiquinol-8 [cytosol] | several | 1.6.5.3 | (k141_116_26 and k141_116_27 and k141_116_28 and k141_116_29 and k141_116_30 and k141_116_31 and k141_116_33 and k141_116_34 and k141_116_35 and k141_116_36 and k141_116_37) or (k141_116_25 and k141_116_26 and k141_116_27 and k141_116_28 and k141_116_29 and k141_116_30 and k141_116_31 and k141_116_32 and k141_116_33 and k141_116_34 and k141_116_35 and k141_116_36 and k141_116_37) | -
NADH5: NADH dehydrogenase (ubiquinone-8 ) | H+ + NADH + Ubiquinone-8 => NAD+ + Ubiquinol-8 | cytosol | - | k141_101_222 or k141_116_25 or k141_128_83 or k141_32_20 or k141_94_43 or (k141_116_25 and k141_116_26 and k141_116_27 and k141_116_28 and k141_116_29 and k141_116_30 and k141_116_31 and k141_116_32 and k141_116_33 and k141_116_34 and k141_116_35 and k141_116_36 and k141_116_37) or (k141_116_25 and k141_116_26 and k141_116_27 and k141_116_28 and k141_116_29 and k141_116_30 and k141_116_31 and k141_116_32 and k141_116_33 and k141_116_34 and k141_116_35 and k141_116_36 and k141_116_37 and k141_128_83) | -
NADPHQR2: NADPH Quinone Reductase (Ubiquinone-8) | H+ + NADPH + Ubiquinone-8 => NADP+ + Ubiquinol-8 | cytosol | - | k141_129_45 or k141_46_101 | -
NADTRHD: NAD transhydrogenase | NAD+ + NADPH => NADH + NADP+ | cytosol | 1.6.1.1, 1.6.1.2, 1.6.1.3 | k141_41_367 or k141_73_96 or (k141_41_367 and k141_41_368) | -
NO3R1: Nitrate reductase (Ubiquinol-8) | 2 H+ [cytosol] + Nitrate [cytosol] + Ubiquinol-8 [cytosol] => H2O [cytosol] + 2 H+ [extracellular space] + Nitrite [cytosol] + Ubiquinone-8 [cytosol] | several | - | k141_37_62 or (k141_20_29 and k141_20_30 and k141_20_32) | -
NTRIR2x: Nitrite Reductase (NADH) | 5 H+ + 3 NADH + Nitrite => 2 H2O + 3 NAD+ + Ammonium | cytosol | 1.7.1.15, 1.7.1.4 | k141_24_168 or (k141_24_167 and k141_24_168) | -
NO3R1pp: Nitrate reductase (Ubiquinol-8) (periplasm) | 2 H+ [cytosol] + Nitrate [cytosol] + Ubiquinol-8 [cytosol] => H2O [cytosol] + 2 H+ [periplasm] + Nitrite [cytosol] + Ubiquinone-8 [cytosol] | several | - | (k141_20_29 and k141_20_30 and k141_20_31 and k141_20_32) or (k141_37_62 and k141_37_63 and k141_37_64 and k141_37_65) | -
PPK: Polyphosphate kinase | ATP + Phosphate => ADP + Diphosphate | cytosol | - | k141_116_235 | -
PPK2: Polyphosphate kinase | ATP + Diphosphate => ADP + Inorganic triphosphate | cytosol | - | k141_116_235 | -
QMO2: Quinol monooxygenase (Ubiquinol-8) | 2 O2 + Ubiquinol-8 => 2 H+ + 2 Superoxide anion + Ubiquinone-8 | cytosol | - | k141_46_100 | -
SUCD4: Succinate dehyrdogenase | FADH2 + Ubiquinone-8 => FAD + Ubiquinol-8 | cytosol | - | k141_101_218 or (k141_23_119 and k141_23_120 and k141_23_121 and k141_23_122) | -
SUCDi: Succinate dehydrogenase (irreversible) | Ubiquinone-8 + Succinate => Fumarate + Ubiquinol-8 | cytosol | - | (k141_23_121 and k141_23_122) or (k141_23_119 and k141_23_121 and k141_23_122) or (k141_23_119 and k141_23_120 and k141_23_121 and k141_23_122) | -
TETDHpp3: Tetrathionate Dehydrogenase ubiquinone 8  periplasm | Ubiquinol-8 [cytosol] + Tetrathionate [periplasm] => 2 H+ [periplasm] + Ubiquinone-8 [cytosol] + 2 Thiosulfate [periplasm] | several | - | k141_129_67 | -
TSULDHpp1: Thiosulfate Dehydrogenase menaquinone 8  periplasm | 2 H+ [periplasm] + Menaquinol 8 [cytosol] + Thiosulfate [periplasm] => Hydrogen sulfide [periplasm] + 2 H+ [cytosol] + Menaquinone 8 [cytosol] + Sulfite [periplasm] | several | - | k141_41_299 and k141_41_300 and k141_74_29 | -
FDH5pp: Formate Dehydrogenase (menaquinone-8) (periplasm) | Formate [periplasm] + 2 H+ [cytosol] + Menaquinone 8 [cytosol] => CO2 [periplasm] + H+ [periplasm] + Menaquinol 8 [cytosol] | several | - | (k141_73_25 and k141_73_26) or (k141_20_20 and k141_20_21 and k141_20_22) or (k141_20_22 and k141_73_25 and k141_73_26) or (k141_73_25 and k141_73_26 and k141_73_27) | -
CYTBD2pp: Cytochrome oxidase bd (menaquinol-8: 2 protons) (periplasm) | 2 H+ [cytosol] + Menaquinol 8 [cytosol] + 0.5 O2 [cytosol] => H2O [cytosol] + 2 H+ [periplasm] + Menaquinone 8 [cytosol] | several | - | (k141_23_139 and k141_23_140) or (k141_32_37 and k141_32_38) or (k141_23_139 and k141_23_140 and k141_74_21 and k141_74_22) | -
FDH5pp_1: Formate Dehydrogenase (menaquinone-8) (periplasm) | Formate [periplasm] + 2 H+ [cytosol] + Menaquinone 8 [cytosol] => CO2 [cytosol] + H+ [periplasm] + Menaquinol 8 [cytosol] | several | 1.2.2.1 | (k141_20_20 and k141_20_21 and k141_20_22) or (k141_73_25 and k141_73_26 and k141_73_27) | -
DMSOR1pp: Dimethyl sulfoxide reductase (Menaquinol 8) (periplasm) | Dimethyl sulfoxide [periplasm] + Menaquinol 8 [cytosol] => Dimethyl sulfide [periplasm] + H2O [periplasm] + Menaquinone 8 [cytosol] | several | - | k141_41_96 or k141_74_30 or (k141_41_95 and k141_41_96) or (k141_74_29 and k141_74_30) or (k141_74_29 and k141_74_30 and k141_74_31) or (k141_41_380 and k141_41_382 and k141_41_383 and k141_74_30) | -
G3PD6: Glycerol-3-phosphate dehydrogenase (menaquinone-8) | Glycerol 3-phosphate + Menaquinone 8 => Dihydroxyacetone phosphate + Menaquinol 8 | cytosol | - | k141_24_113 or (k141_70_167 and k141_70_168) or (k141_70_166 and k141_70_167 and k141_70_168) | -
NO3R2: Nitrate reductase (Menaquinol-8) | 2 H+ [cytosol] + Menaquinol 8 [cytosol] + Nitrate [cytosol] => H2O [cytosol] + 2 H+ [extracellular space] + Menaquinone 8 [cytosol] + Nitrite [cytosol] | several | - | k141_20_29 and k141_20_30 and k141_20_32 and k141_37_62 | -
HYD2pp: Hydrogenase (menaquinone8: 2 protons) (periplasm) | Hydrogen [cytosol] + 2 H+ [cytosol] + Menaquinone 8 [cytosol] => 2 H+ [periplasm] + Menaquinol 8 [cytosol] | several | - | (k141_32_43 and k141_32_44) or (k141_46_124 and k141_46_127) or (k141_32_42 and k141_32_43 and k141_32_44) or (k141_46_124 and k141_46_125 and k141_46_126 and k141_46_127) | -
NO3R2pp: Nitrate reductase (Menaquinol-8) (periplasm) | 2 H+ [cytosol] + Menaquinol 8 [cytosol] + Nitrate [cytosol] => H2O [cytosol] + 2 H+ [periplasm] + Menaquinone 8 [cytosol] + Nitrite [cytosol] | several | - | (k141_37_62 and k141_37_63) or (k141_37_62 and k141_37_63 and k141_37_65) or (k141_20_29 and k141_20_30 and k141_20_31 and k141_20_32) or (k141_37_62 and k141_37_63 and k141_37_64 and k141_37_65) | -
L_LACD3: L-Lactate dehydrogenase (menaquinone) | L-Lactate + Menaquinone 8 => Menaquinol 8 + Pyruvate | cytosol | 1.1.2.3 | k141_43_88 or (k141_120_43 and k141_120_44 and k141_120_45) | -
QMO3: Quinol monooxygenase (menaquinol 8) | Menaquinol 8 + 2 O2 => 2 H+ + Menaquinone 8 + 2 Superoxide anion | cytosol | - | k141_46_100 | -
NADH10: NADH dehydrogenase (menaquinone-8 & 0 protons) | H+ + Menaquinone 8 + NADH => Menaquinol 8 + NAD+ | cytosol | - | k141_101_222 or k141_128_83 or k141_32_20 or k141_94_43 or (k141_116_25 and k141_116_26 and k141_116_27 and k141_116_28 and k141_116_29 and k141_116_32 and k141_116_33 and k141_116_35 and k141_116_36 and k141_46_452) or (k141_116_25 and k141_116_26 and k141_116_27 and k141_116_28 and k141_116_29 and k141_116_30 and k141_116_31 and k141_116_32 and k141_116_33 and k141_116_34 and k141_116_35 and k141_116_36 and k141_116_37) or (k141_116_25 and k141_116_26 and k141_116_27 and k141_116_28 and k141_116_29 and k141_116_30 and k141_116_31 and k141_116_32 and k141_116_33 and k141_116_34 and k141_116_35 and k141_116_36 and k141_116_37 and k141_128_83) | -
TETDHpp1: Tetrathionate Dehydrogenase menaquinone 8  periplasm | Menaquinol 8 [cytosol] + Tetrathionate [periplasm] => 2 H+ [periplasm] + Menaquinone 8 [cytosol] + 2 Thiosulfate [periplasm] | several | - | k141_129_67 | -
NADH17pp: NADH dehydrogenase (menaquinone-8 & 3 protons) (periplasm) | 4 H+ [cytosol] + Menaquinone 8 [cytosol] + NADH [cytosol] => 3 H+ [periplasm] + Menaquinol 8 [cytosol] + NAD+ [cytosol] | several | 1.6.5.3 | (k141_116_26 and k141_116_27 and k141_116_28 and k141_116_29 and k141_116_30 and k141_116_31 and k141_116_33 and k141_116_34 and k141_116_35 and k141_116_36 and k141_116_37) or (k141_116_25 and k141_116_26 and k141_116_27 and k141_116_28 and k141_116_29 and k141_116_30 and k141_116_31 and k141_116_32 and k141_116_33 and k141_116_34 and k141_116_35 and k141_116_36 and k141_116_37) | -
TMAOR1pp: Trimethylamine N-oxide reductase (menaquinol 8) (periplasm) | H+ [periplasm] + Menaquinol 8 [cytosol] + Trimethylamine N-oxide [periplasm] => H2O [periplasm] + Menaquinone 8 [cytosol] + Trimethylamine [periplasm] | several | - | k141_41_96 or (k141_32_27 and k141_32_28) or (k141_41_95 and k141_41_96) | -
NADPHQR3: NADPH Quinone Reductase (Menaquinone-8) | H+ + Menaquinone 8 + NADPH => Menaquinol 8 + NADP+ | cytosol | - | k141_32_20 or k141_46_101 or (k141_116_201 and k141_116_32) | -
TSULDHpp2: Thiosulfate Dehydrogenase Demethylmenaquinol 8  periplasm | 2-Demethylmenaquinol 8 [cytosol] + 2 H+ [periplasm] + Thiosulfate [periplasm] => 2-Demethylmenaquinone 8 [cytosol] + Hydrogen sulfide [periplasm] + 2 H+ [cytosol] + Sulfite [periplasm] | several | - | k141_41_299 and k141_41_300 and k141_74_29 | -
G3PD7: Glycerol-3-phosphate dehydrogenase (demethylmenaquinone-8) | 2-Demethylmenaquinone 8 + Glycerol 3-phosphate => 2-Demethylmenaquinol 8 + Dihydroxyacetone phosphate | cytosol | 1.1.99.5 | (k141_70_167 and k141_70_168) or (k141_70_166 and k141_70_167 and k141_70_168) | -
DMSOR2pp: Dimethyl sulfoxide reductase (Demethylmenaquinol 8) (periplasm) | 2-Demethylmenaquinol 8 [cytosol] + Dimethyl sulfoxide [periplasm] => 2-Demethylmenaquinone 8 [cytosol] + Dimethyl sulfide [periplasm] + H2O [periplasm] | several | - | k141_41_96 or k141_74_30 or (k141_41_95 and k141_41_96) or (k141_74_29 and k141_74_30) or (k141_74_29 and k141_74_30 and k141_74_31) | -
HYD3pp: Hydrogenase (Demethylmenaquinone-8: 2 protons) (periplasm) | 2-Demethylmenaquinone 8 [cytosol] + Hydrogen [cytosol] + 2 H+ [cytosol] => 2-Demethylmenaquinol 8 [cytosol] + 2 H+ [periplasm] | several | 1.18.99.1 | (k141_32_43 and k141_32_44) or (k141_46_124 and k141_46_127) or (k141_32_42 and k141_32_43 and k141_32_44) or (k141_46_124 and k141_46_125 and k141_46_126 and k141_46_127) | -
TETDHpp2: Tetrathionate Dehydrogenase Demethylmenaquinol 8 periplasm | 2-Demethylmenaquinol 8 [cytosol] + Tetrathionate [periplasm] => 2-Demethylmenaquinone 8 [cytosol] + 2 H+ [periplasm] + 2 Thiosulfate [periplasm] | several | - | k141_129_67 | -
NADH18pp: NADH dehydrogenase (demethylmenaquinone-8 & 3 protons) (periplasm) | 2-Demethylmenaquinone 8 [cytosol] + 4 H+ [cytosol] + NADH [cytosol] => 2-Demethylmenaquinol 8 [cytosol] + 3 H+ [periplasm] + NAD+ [cytosol] | several | 1.6.5.3 | (k141_116_26 and k141_116_27 and k141_116_28 and k141_116_29 and k141_116_30 and k141_116_31 and k141_116_33 and k141_116_34 and k141_116_35 and k141_116_36 and k141_116_37) or (k141_116_25 and k141_116_26 and k141_116_27 and k141_116_28 and k141_116_29 and k141_116_30 and k141_116_31 and k141_116_32 and k141_116_33 and k141_116_34 and k141_116_35 and k141_116_36 and k141_116_37) | -
TMAOR2pp: Trimethylamine N-oxide reductase (demethylmenaquinol 8) (periplasm) | 2-Demethylmenaquinol 8 [cytosol] + H+ [periplasm] + Trimethylamine N-oxide [periplasm] => 2-Demethylmenaquinone 8 [cytosol] + H2O [periplasm] + Trimethylamine [periplasm] | several | - | k141_41_96 or (k141_32_27 and k141_32_28) or (k141_41_95 and k141_41_96) | -
NADH9: NADH dehydrogenase (demethylmenaquinone-8 & 0 protons) | 2-Demethylmenaquinone 8 + H+ + NADH => 2-Demethylmenaquinol 8 + NAD+ | cytosol | - | k141_101_222 or k141_128_83 or k141_32_20 or k141_94_43 or (k141_116_25 and k141_116_26 and k141_116_27 and k141_116_28 and k141_116_29 and k141_116_32 and k141_116_33 and k141_116_35 and k141_116_36 and k141_46_452) or (k141_116_25 and k141_116_26 and k141_116_27 and k141_116_28 and k141_116_29 and k141_116_30 and k141_116_31 and k141_116_32 and k141_116_33 and k141_116_34 and k141_116_35 and k141_116_36 and k141_116_37) or (k141_116_25 and k141_116_26 and k141_116_27 and k141_116_28 and k141_116_29 and k141_116_30 and k141_116_31 and k141_116_32 and k141_116_33 and k141_116_34 and k141_116_35 and k141_116_36 and k141_116_37 and k141_128_83) | -
NADPHQR4: NADPH Quinone Reductase (2-Demethylmenaquinone-8) | 2-Demethylmenaquinone 8 + H+ + NADPH => 2-Demethylmenaquinol 8 + NADP+ | cytosol | - | k141_46_101 | -
TSULDHpp3: Thiosulfate Dehydrogenase ubiquinone 8  periplasm | 2 H+ [periplasm] + Ubiquinol-8 [cytosol] + Thiosulfate [periplasm] => Hydrogen sulfide [periplasm] + 2 H+ [cytosol] + Ubiquinone-8 [cytosol] + Sulfite [periplasm] | several | - | k141_41_299 and k141_41_300 and k141_74_29 | -
THD2: NAD(P) transhydrogenase | 2 H+ [extracellular space] + NADH [cytosol] + NADP+ [cytosol] => 2 H+ [cytosol] + NAD+ [cytosol] + NADPH [cytosol] | several | 1.6.1.1 | k141_73_96 | -
THD2pp: NAD(P) transhydrogenase (periplasm) | 2 H+ [periplasm] + NADH [cytosol] + NADP+ [cytosol] => 2 H+ [cytosol] + NAD+ [cytosol] + NADPH [cytosol] | several | 1.6.1.1 | k141_73_96 or (k141_41_367 and k141_41_368) | -
TRDR: Thioredoxin reductase (NADPH) | H+ + NADPH + Oxidized thioredoxin => NADP+ + Reduced thioredoxin | cytosol | 1.6.4.5, 1.8.1.9 | k141_121_17 or k141_124_48 or k141_127_6 or k141_23_27 or k141_24_32 or k141_74_23 or (k141_121_17 and k141_24_32) or (k141_121_17 and k141_74_23) or (k141_127_6 and k141_74_23) | -
TTONR2pp: Trithionate Reductase | Ubiquinol-8 [cytosol] + Trithionate [extracellular space] => 4 H+ [cytosol] + Ubiquinone-8 [cytosol] + Sulfite [extracellular space] + Thiosulfate [extracellular space] | several | - | k141_129_67 | -
CRNCBCT: Crotonobetainyl-CoA: carnitine CoA transferase | L-Carnitine + Crotonobetainyl-CoA <=> L-Carnitinyl-CoA + Crotonobetaine | cytosol | 2.8.3.21 | k141_101_214 | -
CRNCDH: Carnityl-CoA dehydratse | L-Carnitinyl-CoA <=> Crotonobetainyl-CoA + H2O | cytosol | 4.2.1.149 | k141_101_212 | -

Genes: k141_94_18, k141_94_19, k141_94_20, k141_94_21, k141_94_22, k141_94_23, k141_94_24, k141_94_25, k141_94_17, k141_101_12, k141_101_214, k141_101_212, k141_134_63, k141_134_64, k141_23_140, k141_74_22, k141_134_62, k141_134_65, k141_134_66, k141_23_139, k141_32_38, k141_32_37, k141_74_21, k141_23_141, k141_41_96, k141_74_30, k141_41_95, k141_74_29, k141_74_31, k141_41_380, k141_41_382, k141_41_383, k141_73_25, k141_73_26, k141_20_20, k141_20_21, k141_20_22, k141_73_27, k141_24_113, k141_70_167, k141_70_168, k141_70_166, k141_101_296, k141_45_50, k141_32_43, k141_32_44, k141_46_124, k141_46_127, k141_32_42, k141_46_125, k141_46_126, k141_116_221, k141_46_447, k141_46_448, k141_46_449, k141_46_451, k141_46_452, k141_46_450, k141_70_57, k141_46_149, k141_46_150, k141_46_151, k141_43_88, k141_120_43, k141_120_44, k141_120_45, k141_101_222, k141_128_83, k141_32_20, k141_94_43, k141_116_25, k141_116_26, k141_116_27, k141_116_28, k141_116_29, k141_116_32, k141_116_33, k141_116_35, k141_116_36, k141_116_30, k141_116_31, k141_116_34, k141_116_37, k141_129_45, k141_46_101, k141_116_201, k141_41_367, k141_73_96, k141_41_368, k141_37_62, k141_20_29, k141_20_30, k141_20_32, k141_20_31, k141_37_63, k141_37_64, k141_37_65, k141_24_168, k141_24_167, k141_45_12, k141_116_235, k141_46_100, k141_101_218, k141_23_119, k141_23_120, k141_23_121, k141_23_122, k141_129_67, k141_32_27, k141_32_28, k141_121_17, k141_124_48, k141_127_6, k141_23_27, k141_24_32, k141_74_23, k141_41_299, k141_41_300